One subsystem of Betaproteobacteria_bacterium (AuReMe/HoloInteract), a genome-scale metabolic model of Betaproteobacteria bacterium: 3 reactions and 3 genes.

1. porphobilinogen synthase
   2 5-aminolevulinate => H+ + 2 H2O + porphobilinogen  (cytosol)
   Genes: IPN24_06565

2. hydroxymethylbilane synthase
   4 porphobilinogen + H2O => preuroporphyrinogen + 4 ammonium  (cytosol)
   Genes: IPN24_11985

3. uroporphyrinogen-III synthase
   preuroporphyrinogen => uroporphyrinogen-III + H2O  (cytosol)
   Genes: IPN24_11990

Subsystem: tetrapyrrole biosynthesis II (from glycine)